Transport in Gardnerella vaginalis ATCC 14019
Subsystem of EMBL GEMs Gardnerella vaginalis ATCC 14019, a genome-scale metabolic model of Gardnerella vaginalis ATCC 14019. It holds 62 reactions and 49 genes.
The model file names no subsystems; reactions are grouped by the subsystem or pathway that their identifiers have in BiGG, VMH, KEGG or MetaCyc, so a group may be only a fragment of its pathway.

1. 2 Phosphoglycolate transport inout via proton symport
   H+ [extracellular space] + 2-Phosphoglycolate [extracellular space] ⇌ 2-Phosphoglycolate [cytosol] + H+ [cytosol]

2. L arabinitol transport via passive diffusion
   L Arabinitol [extracellular space] ⇌ L Arabinitol [cytosol]

3. Adenosine transport in via proton symport
   Adenosine [extracellular space] + H+ [extracellular space] → Adenosine [cytosol] + H+ [cytosol]

4. L-arabinose transport via ABC system, EC 3.6.3.17
   ATP [cytosol] + H2O [cytosol] + L-Arabinose [extracellular space] → ADP [cytosol] + L-Arabinose [cytosol] + H+ [cytosol] + Phosphate [cytosol]
   Genes: YP_003986028.1

5. L aspartate reversible transport via proton symport
   L-Aspartate [extracellular space] + H+ [extracellular space] ⇌ L-Aspartate [cytosol] + H+ [cytosol]

6. Beta Alanine transport in via proton symport
   Beta-Alanine [extracellular space] + H+ [extracellular space] → Beta-Alanine [cytosol] + H+ [cytosol]

7. Calcium efflux  via ABC system, EC 3.6.3, 3.6.3.8
   ATP [cytosol] + Calcium [cytosol] + H2O [cytosol] → ADP [cytosol] + H+ [cytosol] + Phosphate [cytosol] + Calcium [extracellular space]
   Genes: YP_003985302.1

8. Cadmium transport out via ABC system, EC 3.6.3.46
   ATP [cytosol] + Cadmium [cytosol] + H2O [cytosol] → ADP [cytosol] + H+ [cytosol] + Phosphate [cytosol] + Cadmium [extracellular space]
   Genes: YP_003985270.1

9. Cadminum transport out via antiport
   Cadmium [cytosol] + H+ [extracellular space] + Potassium [extracellular space] → H+ [cytosol] + Potassium [cytosol] + Cadmium [extracellular space]
   Genes: YP_003985687.1

10. Cobalt transport via ABC system
   ATP [cytosol] + H2O [cytosol] + Co2+ [extracellular space] → ADP [cytosol] + Co2+ [cytosol] + H+ [cytosol] + Phosphate [cytosol]
   Genes: (YP_003985676.1 and YP_003985677.1) or (YP_003986011.1 and YP_003986129.1 and YP_003986131.1)

11. COAt
   Coenzyme A [extracellular space] ⇌ Coenzyme A [cytosol]

12. Copper transport via ABC system, EC 3.6.3.4
   ATP [cytosol] + H2O [cytosol] + Cu2+ [extracellular space] → ADP [cytosol] + Cu2+ [cytosol] + H+ [cytosol] + Phosphate [cytosol]

13. D-alanine transport via proton symport
   D-Alanine [extracellular space] + H+ [extracellular space] ⇌ D-Alanine [cytosol] + H+ [cytosol]
   Genes: YP_003985145.1

14. Dodecanoate transport via proton symport
   Dodecanoate (n-C12:0) [periplasm] + H+ [periplasm] → Dodecanoate (n-C12:0) [cytosol] + H+ [cytosol]

15. Dextrin transport in via proton symport
   H+ [extracellular space] + Dextrin [extracellular space] → H+ [cytosol] + Dextrin [cytosol]

16. Dipeptide transport via ABC system  cgly
   ATP [cytosol] + H2O [cytosol] + Cys-Gly [extracellular space] → ADP [cytosol] + Cys-Gly [cytosol] + H+ [cytosol] + Phosphate [cytosol]
   Genes: YP_003985287.1 and YP_003986186.1 and YP_003986187.1 and YP_003986188.1

17. D-serine transport via proton symport
   H+ [extracellular space] + D-Serine [extracellular space] ⇌ H+ [cytosol] + D-Serine [cytosol]
   Genes: YP_003985145.1

18. Folate transport via proton simport
   H+ [extracellular space] + Folate [extracellular space] ⇌ H+ [cytosol] + Folate [cytosol]

19. FUMt3
   Fumarate [cytosol] + H+ [extracellular space] → H+ [cytosol] + Fumarate [extracellular space]

20. D-gluconate transport via proton symport, reversible
   D-Gluconate [extracellular space] + H+ [extracellular space] ⇌ D-Gluconate [cytosol] + H+ [cytosol]
   Genes: YP_003985405.1

21. L-glutamine transport via ABC system, EC 3.6.3.21
   ATP [cytosol] + H2O [cytosol] + L-Glutamine [extracellular space] → ADP [cytosol] + L-Glutamine [cytosol] + H+ [cytosol] + Phosphate [cytosol]
   Genes: (YP_003985933.1 and YP_003986030.1 and YP_003986032.1) or (YP_003985933.1 and YP_003985934.1 and YP_003985935.1 and YP_003985936.1)

22. L-glutamate transport via ABC system, EC 3.6.3.21
   ATP [cytosol] + H2O [cytosol] + L-Glutamate [extracellular space] → ADP [cytosol] + L-Glutamate [cytosol] + H+ [cytosol] + Phosphate [cytosol]
   Genes: YP_003985482.1 and YP_003985936.1

23. Sn-Glycerol 3-phosphate transport via ABC system, EC 3.6.3.20
   ATP [cytosol] + H2O [cytosol] + Glycerol 3-phosphate [extracellular space] → ADP [cytosol] + Glycerol 3-phosphate [cytosol] + H+ [cytosol] + Phosphate [cytosol]
   Genes: YP_003985328.1 and YP_003985329.1 and YP_003985330.1

24. Glycogen transport in
   Glycogen [extracellular space] → Glycogen [cytosol]

25. H2CO3TP
   Carbonic acid [extracellular space] ⇌ Carbonic acid [cytosol]

26. Hexadecanoate transport via proton symport
   H+ [periplasm] + Hexadecanoate (n-C16:0) [periplasm] → H+ [cytosol] + Hexadecanoate (n-C16:0) [cytosol]

27. L-histidine transport via ABC system, EC 3.6.3.21
   ATP [cytosol] + H2O [cytosol] + L-Histidine [extracellular space] → ADP [cytosol] + H+ [cytosol] + L-Histidine [cytosol] + Phosphate [cytosol]

28. Indoleacetaldehyde transport  extracellular
   Indole 3 acetaldehyde [cytosol] ⇌ Indole 3 acetaldehyde [extracellular space]

29. L isoleucine reversible transport via proton symport
   H+ [extracellular space] + L-Isoleucine [extracellular space] ⇌ H+ [cytosol] + L-Isoleucine [cytosol]
   Genes: YP_003986422.1

30. Inositol transport in via proton symport
   H+ [extracellular space] + Myo-Inositol [extracellular space] ⇌ H+ [cytosol] + Myo-Inositol [cytosol]

31. Isethionate transport via ABC system
   ATP [cytosol] + H2O [cytosol] + Isethionate [extracellular space] → ADP [cytosol] + H+ [cytosol] + Phosphate [cytosol] + Isethionate [cytosol]
   Genes: YP_003985501.1 and YP_003985816.1 and YP_003985821.1

32. Lactose transport via ABC system (import)
   ATP [cytosol] + H2O [cytosol] + Lactose [extracellular space] → ADP [cytosol] + H+ [cytosol] + Lactose [cytosol] + Phosphate [cytosol]
   Genes: YP_003986356.1 and YP_003986357.1 and YP_003986358.1

33. L leucine reversible transport via proton symport
   H+ [extracellular space] + L-Leucine [extracellular space] ⇌ H+ [cytosol] + L-Leucine [cytosol]
   Genes: YP_003986422.1

34. L LACt3
   L-Lactate [cytosol] + H+ [extracellular space] → H+ [cytosol] + L-Lactate [extracellular space]

35. L malate reversible transport via proton symport
   H+ [extracellular space] + L-Malate [extracellular space] ⇌ H+ [cytosol] + L-Malate [cytosol]

36. Maltose transport via ABC system, EC 3.6.3.19
   ATP [cytosol] + H2O [cytosol] + Maltose [extracellular space] → ADP [cytosol] + H+ [cytosol] + Maltose [cytosol] + Phosphate [cytosol]
   Genes: YP_003985347.1 and YP_003985348.1 and YP_003986358.1

37. Maltotriose transport via ABC system, EC 3.6.3
   ATP [cytosol] + H2O [cytosol] + Maltotriose [extracellular space] → ADP [cytosol] + H+ [cytosol] + Maltotriose [cytosol] + Phosphate [cytosol]

38. MAN1P transport inout via proton symport
   H+ [extracellular space] + D-Mannose 1-phosphate [extracellular space] ⇌ H+ [cytosol] + D-Mannose 1-phosphate [cytosol]

39. L-methionine transport via ABC system
   ATP [cytosol] + H2O [cytosol] + L-Methionine [extracellular space] → ADP [cytosol] + H+ [cytosol] + L-Methionine [cytosol] + Phosphate [cytosol]
   Genes: YP_003985733.1 and YP_003985734.1 and YP_003985735.1

40. Magnesium transport in/out via permease (no H+)
   Magnesium [extracellular space] → Magnesium [cytosol]

41. Manganese transport via ABC system, EC 3.6.3.35
   ATP [cytosol] + H2O [cytosol] + Mn2+ [extracellular space] → ADP [cytosol] + H+ [cytosol] + Mn2+ [cytosol] + Phosphate [cytosol]

42. Methanesulfonate transport via ABC system
   ATP [cytosol] + H2O [cytosol] + Methanesulfonate [extracellular space] → ADP [cytosol] + H+ [cytosol] + Methanesulfonate [cytosol] + Phosphate [cytosol]
   Genes: YP_003985501.1 and YP_003985816.1 and YP_003985821.1

43. Sodium proton antiporter (H:NA is 2)
   Sodium [cytosol] + 2 H+ [extracellular space] → 2 H+ [cytosol] + Sodium [extracellular space]
   Genes: YP_003985334.1 or YP_003986071.1 or YP_003986122.1

44. Nitrate transport in via proton symport
   H+ [extracellular space] + Nitrate [extracellular space] → H+ [cytosol] + Nitrate [cytosol]

45. Nitrate transport in via nitrite antiport
   Nitrite [cytosol] + Nitrate [extracellular space] → Nitrate [cytosol] + Nitrite [extracellular space]

46. O-antigen unit (O5) translocase
   H+ [periplasm] + Undecaprenyl diphosphate galactose-rhamnose-mannose-abequose-acetyl [cytosol] → H+ [cytosol] + Undecaprenyl diphosphate galactose-rhamnose-mannose-abequose-acetyl [periplasm]

47. O-antigen unit (O5) translocase
   Undecaprenyl diphosphate galactose-rhamnose-mannose-abequose-acetyl [periplasm] → Undecaprenyl diphosphate galactose-rhamnose-mannose-abequose-acetyl [extracellular space]

48. Octadecanoate transport via proton symport
   H+ [periplasm] + Octadecanoate (n-C18:0) [periplasm] → H+ [cytosol] + Octadecanoate (n-C18:0) [cytosol]

49. Octadecenoate transport via proton symport
   H+ [periplasm] + Octadecenoate (n-C18:1) [periplasm] → H+ [cytosol] + Octadecenoate (n-C18:1) [cytosol]

50. Ornithine transport in via proton symport
   H+ [extracellular space] + L Ornithine [extracellular space] → H+ [cytosol] + L Ornithine [cytosol]

51. Phosphate transport via ABC system, EC 3.6.3.27
   ATP [cytosol] + H2O [cytosol] + Phosphate [extracellular space] → ADP [cytosol] + H+ [cytosol] + 2 Phosphate [cytosol]
   Genes: YP_003985458.1

52. O Phospho L serine transport in via proton symport
   H+ [extracellular space] + O-Phospho-L-serine [extracellular space] ⇌ H+ [cytosol] + O-Phospho-L-serine [cytosol]

53. Riboflavin transport in via proton symport
   H+ [extracellular space] + Riboflavin [extracellular space] → H+ [cytosol] + Riboflavin [cytosol]

54. L serine reversible transport via proton symport
   H+ [extracellular space] + L-Serine [extracellular space] ⇌ H+ [cytosol] + L-Serine [cytosol]
   Genes: YP_003985145.1

55. Tetradecanoate transport via proton symport
   H+ [periplasm] + Tetradecanoate (n-C14:0) [periplasm] → H+ [cytosol] + Tetradecanoate (n-C14:0) [cytosol]

56. Uracil transport in via proton symport
   H+ [extracellular space] + Uracil [extracellular space] → H+ [cytosol] + Uracil [cytosol]
   Genes: YP_003985814.1

57. L valine reversible transport via proton symport
   H+ [extracellular space] + L-Valine [extracellular space] ⇌ H+ [cytosol] + L-Valine [cytosol]
   Genes: YP_003986422.1

58. D-xylose transport via ABC system
   ATP [cytosol] + H2O [cytosol] + D-Xylose [extracellular space] → ADP [cytosol] + H+ [cytosol] + Phosphate [cytosol] + D-Xylose [cytosol]
   Genes: YP_003985473.1 and YP_003985474.1 and YP_003985475.1

59. D-ribose transport via ABC system, EC 3.6.3.17
   ATP [cytosol] + H2O [cytosol] + D-Ribose [extracellular space] → ADP [cytosol] + H+ [cytosol] + Phosphate [cytosol] + D-Ribose [cytosol]
   Genes: YP_003985307.1 and YP_003985308.1 and YP_003985310.1 and YP_003986348.1

60. D ribose transport out via ABC system
   ATP [cytosol] + H2O [cytosol] + D-Ribose [cytosol] → ADP [cytosol] + H+ [cytosol] + Phosphate [cytosol] + D-Ribose [extracellular space]
   Genes: YP_003985307.1 and YP_003985308.1 and YP_003985310.1 and YP_003986348.1

61. Zinc transport out via antiport
   Zinc [cytosol] + H+ [extracellular space] + Potassium [extracellular space] → H+ [cytosol] + Potassium [cytosol] + Zinc [extracellular space]
   Genes: YP_003985687.1

62. Zinc transport via ABC system, EC 3.6.3.5
   ATP [cytosol] + H2O [cytosol] + Zinc [extracellular space] → ADP [cytosol] + H+ [cytosol] + Phosphate [cytosol] + Zinc [cytosol]